lane122s000541_shovill (franciscozorrilla/soil_auxo): Carbohydrates and related molecules
Organism: an organism or community that the file does not name
14 reactions and 12 genes.
The model file names no subsystems; reactions are grouped by the subsystem or pathway that their identifiers have in BiGG, VMH, KEGG or MetaCyc, so a group may be only a fragment of its pathway.

reaction | equation | compartment | EC | gene rule | PMID
Aldehyde dehydrogenase  propanal  NAD | H2O + NAD+ + Propanal → 2 H+ + NADH + Propionate (n-C3:0) | cytosol | - | contig00005_115 | -
Aldehyde dehydrogenase  aminoacetaldehyde  NAD | Aminoacetaldehyde C2H5NO + H2O + NAD+ → Glycine + 2 H+ + NADH | cytosol | - | contig00005_115 | -
Aldehyde dehydrogenase  methylmalonate semialdehyde  NAD | H2O + S Methylmalonate semialdehyde + NAD+ → 2 H+ + Methylmalonate + NADH | cytosol | - | contig00005_115 | -
Aldehyde dehydrogenase  hexanal  NAD | H2O + Hexanal + NAD+ → 2 H+ + Hexanoate (n-C6:0) + NADH | cytosol | 1.2.1.3, 1.2.1.36, 1.2.1.48, 1.2.1.5 | contig00005_115 | -
Arabinose reductase | L-Arabinose + H+ + NADPH ⇌ L Arabinitol + NADP+ | cytosol | 1.1.1.2, 1.1.1.21 | contig00010_158 or contig00017_61 | -
FORAMD | Formamide + H2O → Formate + Ammonium | cytosol | 3.5.1.49 | - | -
Glyoxalate carboligase | 2 Glyoxylate + H+ → 2 Hydroxy 3 oxopropanoate + CO2 | cytosol | 4.1.1.47 | contig00006_55 | -
2 hydroxy 3 oxopropionate reductase  NAD | (R)-Glycerate + NAD+ ⇌ 2 Hydroxy 3 oxopropanoate + H+ + NADH | cytosol | 1.1.1.60 | contig00001_338 | -
Gluconokinase | ATP + D Gluconate ⇌ 6-Phospho-D-gluconate + ADP + H+ | cytosol | 2.7.1.12 | contig00006_158 | -
Inositol catabolic reactions  lumped | 2-Inosose + ATP → ADP + Dihydroxyacetone phosphate + 2 H+ + Malonate semialdehyde | cytosol | - | - | -
Methyl cis aconitase | 2-Methylcitrate ⇌ Methylisocitrate | cytosol | - | contig00006_96 | -
Maltodextrin glucosidase  dextrin | Dextrin + 2 H2O → 2 D-Glucose | cytosol | - | contig00001_309 | -
Salicin 6 phosphate glucohydrolase | H2O + Salicin 6-phosphate → 2 Hydroxymethyl phenol + D-Glucose 6-phosphate | cytosol | 3.2.1.86 | contig00018_85 | -
Succinate dehydrogenase | FADH2 [cytosol] + 2 H+ [extracellular space] + Menaquinone 7 [cytosol] → FAD [cytosol] + 2 H+ [cytosol] + Menaquinol 7 [cytosol] | several | - | contig00001_844 and contig00001_845 and contig00001_846 | -

Genes: contig00005_115, contig00010_158, contig00017_61, contig00006_55, contig00006_158, contig00001_338, contig00006_96, contig00001_309, contig00018_85, contig00001_844, contig00001_845, contig00001_846